One subsystem of Path2Models BMID000000140394, a genome-scale metabolic model of Heliobacterium modesticaldum (strain ATCC 51547 / Ice1): 18 reactions and 22 genes.
The model assigns no subsystems; reactions are grouped by the KEGG pathway of their KEGG reaction, so a group may be only a fragment of its pathway. Arrows are two-way because the pipeline did not curate directions.

reaction | equation | compartment | EC | gene rule | PMID
CDP-diacylglycerol:L-serine 3-phosphatidyltransferase | H(+) + CMP + 3-sn-phosphatidyl-L-serine <-> a CDP-diacylglycerol + L-serine | intracellular | 2.7.8.8 | HM1_2544 or MetaCyc_GI46_2559_MONOMER | -
CTP:phosphatidate cytidyltransferase | H(+) + diphosphate(3-) + a CDP-diacylglycerol <-> H(+) + a 1,2-diacylglycerol-3-phosphate + CTP(3-) | intracellular | 2.7.7.41 | HM1_2262 or MetaCyc_GI46_2254_MONOMER | -
acyl-CoA:1-acyl-sn-glycerol-3-phosphate 2-O-acyltransferase | a 1,2-diacylglycerol-3-phosphate + CoA <-> 1-acyl-sn-glycerol 3-phosphate + acyl-CoA | intracellular | 2.3.1.51 | HM1_1929 or MetaCyc_GI46_1921_MONOMER | -
acyl-CoA:sn-glycerol-3-phosphate 1-O-acyltransferase | CoA + 1-acyl-sn-glycerol 3-phosphate <-> acyl-CoA + sn-glycerol 3-phosphate(2-) | intracellular | 2.3.1.15 | HM1_1986 or HM1_2161 or MetaCyc_GI46_2153_MONOMER | -
Phosphatidylglycerol cholinephosphohydrolase | H2O + sn-glycerol 3-phosphate(2-) <-> H(+) + 1,2-diacyl-sn-glycerol + sn-glycerol 3-phosphate(2-) | intracellular | 3.1.4.3 | HM1_3138 | -
ATP:1,2-diacylglycerol 3-phosphotransferase | H(+) + a 1,2-diacylglycerol-3-phosphate + ADP <-> ATP + 1,2-diacyl-sn-glycerol | intracellular | 2.7.1.107 | HM1_2449 or MetaCyc_GI46_2465_MONOMER | -
Phosphatidylcholine cholinephosphohydrolase | H(+) + choline phosphate + 1,2-diacyl-sn-glycerol <-> a 1,2-diacyl-sn-glycero-3-phosphocholine + H2O | intracellular | 3.1.4.3 | HM1_3138 | -
Phosphatidylethanolamine ethanolaminephosphohydrolase | H2O + sn-glycero-3-phosphoethanolamine zwitterion <-> phosphoethanolamine + 1,2-diacyl-sn-glycerol | intracellular | 3.1.4.3 | HM1_3138 | -
1,2-diacyl-sn-glycerol 3-phosphate phosphohydrolase | 1,2-diacyl-sn-glycerol + phosphate <-> a 1,2-diacylglycerol-3-phosphate + H2O | intracellular | 3.1.3.4, 3.1.3.81 | HM1_2449 | -
CTP:1,2-diacyl-sn-glycerol 3-phosphotransferase | H(+) + a 1,2-diacylglycerol-3-phosphate + CDP <-> 1,2-diacyl-sn-glycerol + CTP(3-) | intracellular | 2.7.1.174 | HM1_2449 | -
sn-Glycerol-3-phosphate:NAD+ 2-oxidoreductase | H(+) + NADH(2-) + glycerone phosphate <-> sn-glycerol 3-phosphate(2-) + NAD(+) | intracellular | 1.1.1.261, 1.1.1.8, 1.1.1.94 | HM1_1987 | -
sn-Glycerol-3-phosphate:NADP+ 2-oxidoreductase | H(+) + NADPH + glycerone phosphate <-> NADP(+) + sn-glycerol 3-phosphate(2-) | intracellular | 1.1.1.261, 1.1.1.94 | HM1_1987 or MetaCyc_GI46_1979_MONOMER | -
sn-Glycerol-3-phosphate:(acceptor) 2-oxidoreductase | H(+) + sn-glycerol 3-phosphate(2-) + FAD <-> H(+) + FADH2 + glycerone phosphate | intracellular | 1.1.5.3, 1.1.99.5 | HM1_1597 or HM1_1598 or HM1_1599 | -
CDP-diacylglycerol:sn-glycerol-3-phosphate 3-phosphatidyltransferase | H(+) + CMP + 3-(3-sn-phosphatidyl)-sn-glycerol 1-phosphate <-> a CDP-diacylglycerol + sn-glycerol 3-phosphate(2-) | intracellular | 2.7.8.5 | HM1_2370 or MetaCyc_GI46_2386_MONOMER | -
Phosphatidylglycerophosphate phosphohydrolase | H2O + 3-(3-sn-phosphatidyl)-sn-glycerol 1-phosphate <-> sn-glycerol 3-phosphate(2-) + phosphate | intracellular | 3.1.3.27 | - | -
L-1-phosphatidylethanolamine:L-serine phosphatidyltransferase | ethanolamine + 3-sn-phosphatidyl-L-serine <-> sn-glycero-3-phosphoethanolamine zwitterion + L-serine | intracellular | 2.7.8.29 | HM1_2775 | -
Phsophatidyl-L-serine carboxy-lyase | H(+) + 3-sn-phosphatidyl-L-serine <-> CO(2) + sn-glycero-3-phosphoethanolamine zwitterion | intracellular | 4.1.1.65 | HM1_2775 or MetaCyc_GI46_2790_MONOMER | -
2-Acyl-sn-glycero-3-phosphoethanolamine O-acyltransferase | 2-acyl-sn-glycero-3-phosphoethanolamine + acyl-[acyl-carrier protein] <-> sn-glycero-3-phosphoethanolamine zwitterion + holo-[acyl-carrier protein] | intracellular | 2.3.1.40 | HM1_2787 | -

Subsystem: Glycerophospholipid metabolism